2702.517 (emmamglass/bacterialvaginosis_interactions): Amino sugar and nucleotide sugar metabolism
Organism: Gardnerella vaginalis
7 reactions and 6 genes.
The model file names no subsystems; reactions are grouped by the subsystem or pathway that their identifiers have in BiGG, VMH, KEGG or MetaCyc, so a group may be only a fragment of its pathway.
The model names genes by KEGG entries, such as vig:BKP57_05100. These are probably homologs, not this organism's own genes.

1. chitobiose N-acetylglucosaminohydrolase, EC 3.2.1.52
   Chitobiose + H2O <=> 2 N-Acetyl-beta-D-glucosamine  (cytosol)
   Genes: vig:BKP57_05100 or rim:ROI_35740

2. UDP-N-acetylmuramate:NADP+ oxidoreductase, EC 1.1.1.158, 1.3.1.98
   UDP-MurNAc + NADP <=> NADPH + H+ + UDP-N-acetylglucosamine enolpyruvate  (cytosol)
   Genes: gva:HMPREF0424_0240

3. UDP-N-acetylmuramate:NADP+ oxidoreductase, EC 1.1.1.158, 1.3.1.98
   UDP-MurNAc + NAD <=> NADH + H+ + UDP-N-acetylglucosamine enolpyruvate  (cytosol)
   Genes: gva:HMPREF0424_0240

4. Phosphoglucosamine Mutase, EC 5.4.2.10
   D-Glucosamine phosphate <=> D-Glucosamine1-phosphate  (cytosol)
   Genes: gva:HMPREF0424_1148

5. Glucosamine-1-Phosphate N-Acetyltransferase, EC 2.3.1.157
   D-Glucosamine1-phosphate + Acetyl-CoA => CoA + H+ + N-Acetyl-D-glucosamine1-phosphate  (cytosol)
   Genes: gva:HMPREF0424_1013

6. Udp-N-Acetylglucosamine Diphosphorylase, EC 2.7.7.23
   N-Acetyl-D-glucosamine1-phosphate + UTP <=> PPi + UDP-N-acetylglucosamine  (cytosol)
   Genes: gva:HMPREF0424_1013

7. Phosphoenolpyruvate:Udp-N-Acetyl-D-Glucosamine 1-Carboxyvinyl-Transferase, EC 2.5.1.7
   Phosphoenolpyruvate + UDP-N-acetylglucosamine => UDP-N-acetylglucosamine enolpyruvate + Phosphate  (cytosol)
   Genes: gva:HMPREF0424_0206

Genes: vig:BKP57_05100, rim:ROI_35740, gva:HMPREF0424_0206, gva:HMPREF0424_1013, gva:HMPREF0424_0240, gva:HMPREF0424_1148